SRR9275445.asm1 (Gibbons-Lab/2021_microbiome_course_data): Redox Metabolism
Organism: an organism or community that the file does not name
5 reactions and 5 genes.
The model file names no subsystems; reactions are grouped by the subsystem or pathway that their identifiers have in BiGG, VMH, KEGG or MetaCyc, so a group may be only a fragment of its pathway.

1. Aldehyde dehydrogenase  formaldehyde  NAD, EC 1.2.1.46
   Formaldehyde + H2O + Nicotinamide adenine dinucleotide -> Formate + 2 H+ + Nicotinamide adenine dinucleotide - reduced  (cytosol)
   Genes: k141_33_2 or k141_67_131 or k141_67_95

2. FORMCOAL
   ATP + Coenzyme A + Formate <-> AMP + Formyl-CoA(4-) + Diphosphate  (cytosol)

3. Formyl coa hydrolase, EC 3.1.2.10
   Formyl-CoA(4-) + H2O -> Coenzyme A + Formate + H+  (cytosol)
   Genes: k141_46_61

4. CMCBTFL
   Carboxymycobactin T (R=8 carbon, final carbon is carboxyl group) [cytosol] + Iron (Fe3+) [extracellular space] -> Iron(III) chelated carboxymycobactin T (R=8 carbon, final carbon is carboxyl group) [cytosol]
   Genes: k141_41_27

5. CMCBTFU
   Iron(III) chelated carboxymycobactin T (R=8 carbon, final carbon is carboxyl group) -> Carboxymycobactin T (R=8 carbon, final carbon is carboxyl group) + Iron (Fe3+) + H+  (cytosol)
   Genes: k141_41_27